# Microbial metabolism in diverse environments - Deefgea piscis (part 2 of 2)
KEGG pathway dee01120
Organism: Deefgea piscis (Prokaryotes > Bacteria > Betaproteobacteria > Deefgea)
Genes are placed on KEGG's reference pathway by orthology. The organism may not use every step.

## Further reactions
* L-Glutamate <=> L-Glutamine. 2 L-Glutamate + NADP+ <=> L-Glutamine + 2-Oxoglutarate + NADPH + H+ (R00114, EC 1.4.1.13). Catalysed by glutamate synthase (NADPH) large chain: gltB; glutamate synthase (NADPH) small chain: HQN60_04135, HQN60_04150.
* L-Glutamate <=> 2-Oxoglutarate. L-Glutamate + NAD+ + H2O <=> 2-Oxoglutarate + Ammonia + NADH + H+ (R00243, EC 1.4.1.2). Catalysed by glutamate dehydrogenase: HQN60_13730.
* 2-Oxoglutarate <=> Succinyl-CoA. 2-Oxoglutarate + CoA + NAD+ <=> Succinyl-CoA + CO2 + NADH + H+ (R08549, EC 1.2.1.105). Catalysed by 2-oxoglutarate dehydrogenase E1 component: HQN60_13155; dihydrolipoyl dehydrogenase: lpdA; 2-oxoglutarate dehydrogenase E2 component (dihydrolipoamide succinyltransferase): odhB (HQN60_13160).
* L-Glutamate <=> 4-Aminobutanoate. L-Glutamate <=> 4-Aminobutanoate + CO2 (R00261, EC 4.1.1.15). Catalysed by glutamate decarboxylase: HQN60_09825.
* 4-Aminobutanoate <=> Succinate semialdehyde. 4-Aminobutanoate + 2-Oxoglutarate <=> Succinate semialdehyde + L-Glutamate (R01648, EC 2.6.1.19). Catalysed by 4-aminobutyrate aminotransferase: gabT (HQN60_08705).
* L-Glutamate <=> L-Glutamyl-tRNA(Glu). tRNA(Glu) + L-Glutamate + ATP <=> L-Glutamyl-tRNA(Glu) + Diphosphate + AMP (R05578, EC 6.1.1.17). Catalysed by glutamyl-tRNA synthetase: gltX (HQN60_03000).
* L-Glutamyl-tRNA(Glu) <=> (S)-4-Amino-5-oxopentanoate. L-Glutamyl-tRNA(Glu) + NADPH + H+ <=> (S)-4-Amino-5-oxopentanoate + tRNA(Glu) + NADP+ (R04109, EC 1.2.1.70). Catalysed by glutamyl-tRNA reductase: HQN60_04230.
* (S)-4-Amino-5-oxopentanoate <=> 5-Aminolevulinate. 5-Aminolevulinate <=> (S)-4-Amino-5-oxopentanoate (R02272, EC 5.4.3.8). Catalysed by glutamate-1-semialdehyde 2,1-aminomutase: hemL (HQN60_05695).
* 5-Aminolevulinate <=> Porphobilinogen. 2 5-Aminolevulinate <=> Porphobilinogen + 2 H2O (R00036, EC 4.2.1.24). Catalysed by porphobilinogen synthase: hemB (HQN60_06815).
* Porphobilinogen <=> Hydroxymethylbilane. 4 Porphobilinogen + H2O <=> Hydroxymethylbilane + 4 Ammonia (R00084, EC 2.5.1.61). Catalysed by hydroxymethylbilane synthase: hemC (HQN60_06450).
* Hydroxymethylbilane <=> Uroporphyrinogen III. Hydroxymethylbilane <=> Uroporphyrinogen III + H2O (R03165, EC 4.2.1.75). Catalysed by uroporphyrinogen-III synthase: HQN60_06445.
* Uroporphyrinogen III <=> Precorrin 2. 2 S-Adenosyl-L-methionine + Uroporphyrinogen III <=> 2 S-Adenosyl-L-homocysteine + Precorrin 2 (R03194, EC 2.1.1.107). Catalysed by uroporphyrin-III C-methyltransferase / precorrin-2 dehydrogenase / sirohydrochlorin ferrochelatase: cobA (HQN60_12895); uroporphyrin-III C-methyltransferase: HQN60_06440.
* Precorrin 2 <=> Sirohydrochlorin. Precorrin 2 + NAD+ <=> Sirohydrochlorin + NADH + H+ (R03947, EC 1.3.1.76). Catalysed by uroporphyrin-III C-methyltransferase / precorrin-2 dehydrogenase / sirohydrochlorin ferrochelatase: cobA.
* Isocitrate <=> Glyoxylate. Isocitrate <=> Succinate + Glyoxylate (R00479, EC 4.1.3.1). Catalysed by isocitrate/methylisocitrate lyase: aceA (HQN60_03530).
* D-Fructose 6-phosphate <=> D-Erythrose 4-phosphate. D-Fructose 6-phosphate + Orthophosphate <=> Acetyl phosphate + D-Erythrose 4-phosphate + H2O (R00761, EC 4.1.2.22). Catalysed by xylulose-5-phosphate/fructose-6-phosphate phosphoketolase: HQN60_06270.
* D-Ribose 5-phosphate <=> 5-Phospho-alpha-D-ribose 1-diphosphate. ATP + D-Ribose 5-phosphate <=> AMP + 5-Phospho-alpha-D-ribose 1-diphosphate (R01049, EC 2.7.6.1). Catalysed by ribose-phosphate pyrophosphokinase: HQN60_06675.
* D-Lysine <=> 6-Amino-2-oxohexanoate. D-Lysine + 2-Oxo acid <=> 6-Amino-2-oxohexanoate + D-Amino acid (R02851, EC 2.6.1.21). Catalysed by D-alanine transaminase: HQN60_00305.
* L-Serine <=> O-Acetyl-L-serine. L-Serine + Acetyl-CoA <=> O-Acetyl-L-serine + CoA (R00586, EC 2.3.1.30). Catalysed by serine O-acetyltransferase: cysE (HQN60_01920), HQN60_09160, HQN60_09165, HQN60_13940.
* Hydrogen sulfide + O-Acetyl-L-serine <=> Acetate + L-Cysteine. O-Acetyl-L-serine + Hydrogen sulfide <=> L-Cysteine + Acetate (R00897, EC 2.5.1.47). Catalysed by cysteine synthase: cysK (HQN60_08460).
* L-Serine <=> 5,10-Methylenetetrahydromethanopterin. L-Serine + 5,6,7,8-Tetrahydromethanopterin <=> 5,10-Methylenetetrahydromethanopterin + Glycine + H2O (R09099, EC 2.1.2.1). Catalysed by glycine hydroxymethyltransferase: HQN60_13355.
* 2-Phospho-D-glycerate <=> 3-Phospho-D-glycerate (R01518, EC 5.4.2.12). Catalysed by 2,3-bisphosphoglycerate-independent phosphoglycerate mutase: HQN60_08580.
* alpha-D-Glucose 6-phosphate <=> beta-D-Fructose 6-phosphate (R02740, EC 5.3.1.9). Catalysed by glucose-6-phosphate isomerase: pgi.
* 4-Hydroxybenzoate <=> Phenol. 4-Hydroxybenzoate <=> Phenol + CO2 (R01238, EC 4.1.1.61). Catalysed by flavin prenyltransferase: HQN60_01590.
* D-Gluconic acid <=> 6-Phospho-D-gluconate. ATP + D-Gluconic acid <=> ADP + 6-Phospho-D-gluconate (R01737, EC 2.7.1.12). Catalysed by gluconokinase: gntK (HQN60_03410).
* L-Aspartate 4-semialdehyde <=> (2S,4S)-4-Hydroxy-2,3,4,5-tetrahydrodipicolinate. L-Aspartate 4-semialdehyde + Pyruvate <=> (2S,4S)-4-Hydroxy-2,3,4,5-tetrahydrodipicolinate + H2O (R10147, EC 4.3.3.7). Catalysed by 4-hydroxy-tetrahydrodipicolinate synthase: HQN60_10250, HQN60_13640.
* 3-Hydroxypimeloyl-CoA <=> 3-Oxopimeloyl-CoA. 3-Hydroxypimeloyl-CoA + NAD+ <=> 3-Oxopimeloyl-CoA + NADH + H+ (R05305, EC 1.1.1.35). Catalysed by 3-hydroxyacyl-CoA dehydrogenase: HQN60_14135.
* 3-Oxopimeloyl-CoA <=> Glutaryl-CoA. 3-Oxopimeloyl-CoA + CoA <=> Glutaryl-CoA + Acetyl-CoA (R05586, EC 2.3.1.16). Catalysed by acetyl-CoA acyltransferase: HQN60_14130.
* Ammonia <=> L-Glutamine. ATP + L-Glutamate + Ammonia <=> ADP + Orthophosphate + L-Glutamine (R00253, EC 6.3.1.2). Catalysed by glutamine synthetase: glnA (HQN60_01485), HQN60_07385.
* O-Succinyl-L-homoserine + Hydrogen sulfide <=> L-Homocysteine + Succinate (R01288, EC 2.5.1.-). Catalysed by O-succinylhomoserine sulfhydrylase: HQN60_12260.
* Thiosulfate <=> Sulfite. Thiosulfate + Cyanide ion <=> Sulfite + Thiocyanate (R01931, EC 2.8.1.1). Catalysed by thiosulfate/3-mercaptopyruvate sulfurtransferase: HQN60_00910.
* D-Glucose 1-phosphate <=> UDP-glucose. UTP + D-Glucose 1-phosphate <=> Diphosphate + UDP-glucose (R00289, EC 2.7.7.9). Catalysed by UTP--glucose-1-phosphate uridylyltransferase: galU (HQN60_14890); UTP---glucose-1-phosphate uridylyltransferase: HQN60_13955.
* UDP-glucose <=> UDP-glucuronate. UDP-glucose + H2O + 2 NAD+ <=> UDP-glucuronate + 2 NADH + 2 H+ (R00286, EC 1.1.1.22). Catalysed by UDPglucose 6-dehydrogenase: HQN60_09260.
* O-Phospho-L-serine <=> L-Serine. O-Phospho-L-serine + H2O <=> L-Serine + Orthophosphate (R00582, EC 3.1.3.3). Catalysed by phosphoserine phosphatase: serB (HQN60_12810); phosphoserine / homoserine phosphotransferase: thrH (HQN60_15865).
* (R)-Lactate <=> Pyruvate. (R)-Lactate + NAD+ <=> Pyruvate + NADH + H+ (R00704, EC 1.1.1.28). Catalysed by D-lactate dehydrogenase: HQN60_07880.
* Ethanol <=> Acetaldehyde. Ethanol + NAD+ <=> Acetaldehyde + NADH + H+ (R00754, EC 1.1.1.1). Catalysed by acetaldehyde dehydrogenase / alcohol dehydrogenase: adhE; alcohol dehydrogenase: yiaY (HQN60_10300).
* D-Fructose 1-phosphate <=> Glycerone phosphate. D-Fructose 1-phosphate <=> Glycerone phosphate + D-Glyceraldehyde (R02568, EC 4.1.2.13). Catalysed by fructose-bisphosphate aldolase, class II: HQN60_10875.
* alpha-D-Glucose <=> beta-D-Glucose (R01602, EC 5.1.3.3). Catalysed by aldose 1-epimerase: HQN60_07520.
* beta-D-Glucose <=> beta-D-Glucose 6-phosphate. Polyphosphate + beta-D-Glucose <=> Polyphosphate + beta-D-Glucose 6-phosphate (R02187, EC 2.7.1.63). Catalysed by polyphosphate glucokinase: HQN60_06335.
* alpha-D-Glucose <=> alpha-D-Glucose 6-phosphate. Polyphosphate + alpha-D-Glucose <=> Polyphosphate + alpha-D-Glucose 6-phosphate (R02189, EC 2.7.1.63). Catalysed by polyphosphate glucokinase: HQN60_06335.
* D-Glucose 1-phosphate <=> alpha-D-Glucose 6-phosphate (R00959, EC 5.4.2.2). Catalysed by phosphoglucomutase: HQN60_01895; phosphomannomutase / phosphoglucomutase: HQN60_05890.
* Butanal <=> Butanoyl-CoA. Butanal + CoA + NAD+ <=> Butanoyl-CoA + NADH + H+ (R01172, EC 1.2.1.10). Catalysed by acetaldehyde dehydrogenase / alcohol dehydrogenase: adhE.
* D-Glucuronate <=> D-Fructuronate (R01482, EC 5.3.1.12). Catalysed by glucuronate isomerase: uxaC.
* L-Homoserine <=> O-Phospho-L-homoserine. ATP + L-Homoserine <=> ADP + O-Phospho-L-homoserine (R01771, EC 2.7.1.39). Catalysed by phosphoserine / homoserine phosphotransferase: thrH; homoserine kinase type II: HQN60_06965.
* O-Phospho-L-homoserine <=> L-Threonine. O-Phospho-L-homoserine + H2O <=> L-Threonine + Orthophosphate (R01466, EC 4.2.3.1). Catalysed by threonine synthase: HQN60_09235.
* L-Threonine <=> Glycine. L-Threonine <=> Glycine + Acetaldehyde (R00751, EC 4.1.2.48). Catalysed by threonine aldolase: ltaE (HQN60_00245).
* L-Homoserine <=> L-Aspartate 4-semialdehyde. L-Homoserine + NAD+ <=> L-Aspartate 4-semialdehyde + NADH + H+ (R01773, EC 1.1.1.3). Catalysed by homoserine dehydrogenase: HQN60_09245.
* L-Homoserine <=> L-Aspartate 4-semialdehyde. L-Homoserine + NADP+ <=> L-Aspartate 4-semialdehyde + NADPH + H+ (R01775, EC 1.1.1.3). Catalysed by homoserine dehydrogenase: HQN60_09245.
* L-Homoserine <=> O-Succinyl-L-homoserine. Succinyl-CoA + L-Homoserine <=> CoA + O-Succinyl-L-homoserine (R01777, EC 2.3.1.46). Catalysed by homoserine O-acetyltransferase/O-succinyltransferase: HQN60_07200.
* Trimethylamine N-oxide <=> Trimethylamine. Trimethylamine + 2 Ferricytochrome c + H2O <=> Trimethylamine N-oxide + 2 Ferrocytochrome c + 2 H+ (R02560, EC 1.7.2.3). Catalysed by trimethylamine-N-oxide reductase (cytochrome c): torA (HQN60_12460).
* LL-2,6-Diaminoheptanedioate <=> meso-2,6-Diaminoheptanedioate (R02735, EC 5.1.1.7). Catalysed by diaminopimelate epimerase: dapF (HQN60_00220).
* meso-2,6-Diaminoheptanedioate <=> L-Lysine. meso-2,6-Diaminoheptanedioate <=> L-Lysine + CO2 (R00451, EC 4.1.1.20). Catalysed by diaminopimelate decarboxylase: lysA (HQN60_00655).
* 7-Methyl-3-oxo-6-octenoyl-CoA <=> 5-Methylhex-4-enoyl-CoA + Acetyl-CoA. 7-Methyl-3-oxo-6-octenoyl-CoA + CoA <=> 5-Methylhex-4-enoyl-CoA + Acetyl-CoA (R08091, EC 2.3.1.16). Catalysed by acetyl-CoA acyltransferase: HQN60_14130.
* 5-Methyl-3-oxo-4-hexenoyl-CoA <=> 3-Methylcrotonyl-CoA. 5-Methyl-3-oxo-4-hexenoyl-CoA + CoA <=> 3-Methylcrotonyl-CoA + Acetyl-CoA (R08095, EC 2.3.1.16). Catalysed by acetyl-CoA acyltransferase: HQN60_14130.
* 2-Aminoethylphosphonate <=> Phosphonoacetaldehyde. 2-Aminoethylphosphonate + Pyruvate <=> Phosphonoacetaldehyde + L-Alanine (R04152, EC 2.6.1.37). Catalysed by 2-aminoethylphosphonate-pyruvate transaminase: HQN60_08750.
* O-Phospho-L-serine <=> 3-Phosphonooxypyruvate. O-Phospho-L-serine + 2-Oxoglutarate <=> 3-Phosphonooxypyruvate + L-Glutamate (R04173, EC 2.6.1.52). Catalysed by phosphoserine aminotransferase: serC (HQN60_00780).
* 2,3,4,5-Tetrahydrodipicolinate <=> (2S,4S)-4-Hydroxy-2,3,4,5-tetrahydrodipicolinate. 2,3,4,5-Tetrahydrodipicolinate + NAD+ + H2O <=> (2S,4S)-4-Hydroxy-2,3,4,5-tetrahydrodipicolinate + NADH + H+ (R04198, EC 1.17.1.8). Catalysed by 4-hydroxy-tetrahydrodipicolinate reductase: dapB (HQN60_00360).
* 2,3,4,5-Tetrahydrodipicolinate <=> (2S,4S)-4-Hydroxy-2,3,4,5-tetrahydrodipicolinate. 2,3,4,5-Tetrahydrodipicolinate + NADP+ + H2O <=> (2S,4S)-4-Hydroxy-2,3,4,5-tetrahydrodipicolinate + NADPH + H+ (R04199, EC 1.17.1.8). Catalysed by 4-hydroxy-tetrahydrodipicolinate reductase: dapB.
* Protoanemonin <=> cis-Acetylacrylate. Protoanemonin + H2O <=> cis-Acetylacrylate (R05510, EC 3.1.1.45). Catalysed by carboxymethylenebutenolidase: HQN60_07240.
* 2,3,4,5-Tetrahydrodipicolinate <=> N-Succinyl-2-L-amino-6-oxoheptanedioate. Succinyl-CoA + 2,3,4,5-Tetrahydrodipicolinate + H2O <=> CoA + N-Succinyl-2-L-amino-6-oxoheptanedioate (R04365, EC 2.3.1.117). Catalysed by 2,3,4,5-tetrahydropyridine-2,6-dicarboxylate N-succinyltransferase: dapD (HQN60_13545).
* N-Succinyl-LL-2,6-diaminoheptanedioate <=> N-Succinyl-2-L-amino-6-oxoheptanedioate. N-Succinyl-LL-2,6-diaminoheptanedioate + 2-Oxoglutarate <=> N-Succinyl-2-L-amino-6-oxoheptanedioate + L-Glutamate (R04475, EC 2.6.1.17). Catalysed by N-succinyldiaminopimelate aminotransferase: HQN60_13550.
* cis-4-Carboxymethylenebut-2-en-4-olide <=> 2-Maleylacetate. cis-4-Carboxymethylenebut-2-en-4-olide + H2O <=> 2-Maleylacetate (R03893, EC 3.1.1.45). Catalysed by carboxymethylenebutenolidase: HQN60_07240.
* 1,2-Dichloroethane <=> 2-Chloroethanol. 1,2-Dichloroethane + H2O <=> 2-Chloroethanol + Hydrochloric acid (R05284, EC 3.8.1.5). Catalysed by haloalkane dehalogenase: HQN60_13255.
* trans-1,3-Dichloropropene <=> trans-3-Chloro-2-propene-1-ol. trans-1,3-Dichloropropene + H2O <=> trans-3-Chloro-2-propene-1-ol + Hydrochloric acid (R05367, EC 3.8.1.5). Catalysed by haloalkane dehalogenase: HQN60_13255.
* trans-3-Chloro-2-propene-1-ol <=> trans-3-Chloroallyl aldehyde. trans-3-Chloro-2-propene-1-ol + NAD+ <=> trans-3-Chloroallyl aldehyde + NADH + H+ (R05233, EC 1.1.1.1). Catalysed by acetaldehyde dehydrogenase / alcohol dehydrogenase: adhE; alcohol dehydrogenase: yiaY.
* cis-1,3-Dichloropropene <=> cis-3-Chloro-2-propene-1-ol. cis-1,3-Dichloropropene + H2O <=> cis-3-Chloro-2-propene-1-ol + Hydrochloric acid (R05368, EC 3.8.1.5). Catalysed by haloalkane dehalogenase: HQN60_13255.
* cis-3-Chloro-2-propene-1-ol <=> cis-3-Chloroallyl aldehyde. cis-3-Chloro-2-propene-1-ol + NAD+ <=> cis-3-Chloroallyl aldehyde + NADH + H+ (R05234, EC 1.1.1.1). Catalysed by acetaldehyde dehydrogenase / alcohol dehydrogenase: adhE; alcohol dehydrogenase: yiaY.
* 1,3,4,6-Tetrachloro-1,4-cyclohexadiene <=> 2,4,5-Trichloro-2,5-cyclohexadiene-1-ol. 1,3,4,6-Tetrachloro-1,4-cyclohexadiene + H2O <=> 2,4,5-Trichloro-2,5-cyclohexadiene-1-ol + Hydrochloric acid (R05369, EC 3.8.1.5). Catalysed by haloalkane dehalogenase: HQN60_13255.
* 2,4,5-Trichloro-2,5-cyclohexadiene-1-ol <=> 2,5-Dichloro-2,5-cyclohexadiene-1,4-diol. 2,4,5-Trichloro-2,5-cyclohexadiene-1-ol + H2O <=> 2,5-Dichloro-2,5-cyclohexadiene-1,4-diol + Hydrochloric acid (R05370, EC 3.8.1.5). Catalysed by haloalkane dehalogenase: HQN60_13255.
* Benzoylacetyl-CoA <=> Benzoyl-CoA. Benzoylacetyl-CoA + CoA <=> Benzoyl-CoA + Acetyl-CoA (R05506, EC 2.3.1.16). Catalysed by acetyl-CoA acyltransferase: HQN60_14130.
* cis-2-Chloro-4-carboxymethylenebut-2-en-1,4-olide <=> 2-Chloromaleylacetate. cis-2-Chloro-4-carboxymethylenebut-2-en-1,4-olide + H2O <=> 2-Chloromaleylacetate (R05511, EC 3.1.1.45). Catalysed by carboxymethylenebutenolidase: HQN60_07240.
* trans-4-Carboxymethylenebut-2-en-4-olide <=> 2-Maleylacetate. trans-4-Carboxymethylenebut-2-en-4-olide + H2O <=> 2-Maleylacetate (R06838, EC 3.1.1.45). Catalysed by carboxymethylenebutenolidase: HQN60_07240.
* D-Mannonate <=> 2-Dehydro-3-deoxy-D-gluconate. D-Mannonate <=> 2-Dehydro-3-deoxy-D-gluconate + H2O (R05606, EC 4.2.1.8). Catalysed by mannonate dehydratase: uxuA (HQN60_15105).
* 2,5-Dichloro-carboxymethylenebut-2-en-4-olide <=> 2,5-Dichloro-4-oxohex-2-enedioate. 2,5-Dichloro-carboxymethylenebut-2-en-4-olide + H2O <=> 2,5-Dichloro-4-oxohex-2-enedioate (R06835, EC 3.1.1.45). Catalysed by carboxymethylenebutenolidase: HQN60_07240.
* 1-Hydroxymethylnaphthalene <=> 1-Naphthaldehyde. 1-Hydroxymethylnaphthalene + NAD+ <=> 1-Naphthaldehyde + NADH + H+ (R06917, EC 1.1.1.1). Catalysed by acetaldehyde dehydrogenase / alcohol dehydrogenase: adhE; alcohol dehydrogenase: yiaY.
* (2-Naphthyl)methanol <=> 2-Naphthaldehyde. (2-Naphthyl)methanol + NAD+ <=> 2-Naphthaldehyde + NADH + H+ (R06927, EC 1.1.1.1). Catalysed by acetaldehyde dehydrogenase / alcohol dehydrogenase: adhE; alcohol dehydrogenase: yiaY.
* beta-1,2,3,4,5,6-Hexachlorocyclohexane <=> beta-2,3,4,5,6-Pentachlorocyclohexanol. beta-1,2,3,4,5,6-Hexachlorocyclohexane + H2O <=> beta-2,3,4,5,6-Pentachlorocyclohexanol + Hydrochloric acid (R07669, EC 3.8.1.5). Catalysed by haloalkane dehalogenase: HQN60_13255.
* beta-2,3,4,5,6-Pentachlorocyclohexanol <=> beta-2,3,5,6-Tetrachloro-1,4-cyclohexanediol. beta-2,3,4,5,6-Pentachlorocyclohexanol + H2O <=> beta-2,3,5,6-Tetrachloro-1,4-cyclohexanediol + Hydrochloric acid (R07670, EC 3.8.1.5). Catalysed by haloalkane dehalogenase: HQN60_13255.
* 5-Fluoromuconolactone <=> 2-Maleylacetate. 5-Fluoromuconolactone + H2O <=> 2-Maleylacetate + Hydrofluoric acid (R08120, EC 3.1.1.45). Catalysed by carboxymethylenebutenolidase: HQN60_07240.
* 4-Fluoromuconolactone <=> 2-Maleylacetate. 4-Fluoromuconolactone + H2O <=> 2-Maleylacetate + Hydrofluoric acid (R08121, EC 3.1.1.45). Catalysed by carboxymethylenebutenolidase: HQN60_07240.
* 2,3,5-Trichlorodienelactone <=> 2,3,5-Trichloromaleylacetate. 2,3,5-Trichlorodienelactone + H2O <=> 2,3,5-Trichloromaleylacetate (R09136, EC 3.1.1.45). Catalysed by carboxymethylenebutenolidase: HQN60_07240.
* 3-Chloro-2-methyldienelactone <=> 3-Chloro-2-methylmaleylacetate. 3-Chloro-2-methyldienelactone + H2O <=> 3-Chloro-2-methylmaleylacetate (R09220, EC 3.1.1.45). Catalysed by carboxymethylenebutenolidase: HQN60_07240.
* 2-Chloro-5-methyl-cis-dienelactone <=> 2-Chloro-5-methylmaleylacetate. 2-Chloro-5-methyl-cis-dienelactone + H2O <=> 2-Chloro-5-methylmaleylacetate (R09222, EC 3.1.1.45). Catalysed by carboxymethylenebutenolidase: HQN60_07240.
* 3,24-Dioxocholest-4-en-26-oyl-CoA <=> 3-Oxochol-4-en-24-oyl-CoA. 3,24-Dioxocholest-4-en-26-oyl-CoA + CoA <=> 3-Oxochol-4-en-24-oyl-CoA + Propanoyl-CoA (R13467, EC 2.3.1.16). Catalysed by acetyl-CoA acyltransferase: HQN60_14130.
* 3,22-Dioxochol-4-en-24-oyl-CoA <=> 3-Oxopregnene-20-carboxyl-CoA. 3,22-Dioxochol-4-en-24-oyl-CoA + CoA <=> 3-Oxopregnene-20-carboxyl-CoA + Acetyl-CoA (R13471, EC 2.3.1.16). Catalysed by acetyl-CoA acyltransferase: HQN60_14130.
* 3-[(3aS,4S,5R,7aS)-5-Hydroxy-7a-methyl-1-oxooctahydro-1H-inden-4-yl]-3-oxopropanoyl-CoA <=> (3aS,4S,5R,7aS)-5-Hydroxy-7a-methyl-1-oxooctahydro-1H-indene-4-carboxyl-CoA + Acetyl-CoA. 3-[(3aS,4S,5R,7aS)-5-Hydroxy-7a-methyl-1-oxooctahydro-1H-inden-4-yl]-3-oxopropanoyl-CoA + CoA <=> (3aS,4S,5R,7aS)-5-Hydroxy-7a-methyl-1-oxooctahydro-1H-indene-4-carboxyl-CoA + Acetyl-CoA (R13479, EC 2.3.1.16). Catalysed by acetyl-CoA acyltransferase: HQN60_14130.
* 9-Carboxy-6-methyl-3,7-dioxononanoyl-CoA <=> 7-Carboxy-4-methyl-5-oxoheptanoyl-CoA. 9-Carboxy-6-methyl-3,7-dioxononanoyl-CoA + CoA <=> 7-Carboxy-4-methyl-5-oxoheptanoyl-CoA + Acetyl-CoA (R13483, EC 2.3.1.16). Catalysed by acetyl-CoA acyltransferase: HQN60_14130.

## Other genes on the map
* torC (HQN60_12455): pentaheme c-type cytochrome TorC [K03532]
* torD (HQN60_12465): molecular chaperone TorD [K03533]
* fdx (HQN60_01955): ISC system 2Fe-2S type ferredoxin [K04755]

## Modules complete in this genome
* Pentose phosphate pathway (Pentose phosphate cycle) (M00004)
* Pentose phosphate pathway, oxidative phase, glucose-6P => ribulose-5P (M00006)
* Pentose phosphate pathway, non-oxidative phase, fructose-6P => ribose-5P (M00007)
* Entner-Doudoroff pathway, glucose-6P => glyceraldehyde-3P + pyruvate (M00008)
* Dissimilatory nitrate reduction, nitrate => ammonia (M00530)
* Phosphate acetyltransferase-acetate kinase pathway, acetyl-CoA => acetate (M00579)
* CAM (Crassulacean acid metabolism), dark (M00168)
